Purine metabolism in Actinoplanes sp. OR16
Subsystem of Actinoplanes_sp_OR16_lcp (mifne/co-cultivation-metabolic-atlas), a genome-scale metabolic model of Actinoplanes sp. OR16. It holds 3 reactions and 2 genes.
The model file names no subsystems; reactions are grouped by the subsystem or pathway that their identifiers have in BiGG, VMH, KEGG or MetaCyc, so a group may be only a fragment of its pathway.

1. ATAH_1
   Allantoate + H2O <=> (-)-Ureidoglycolate + Urea  (cytosol)
   Genes: ACTI_21600

2. GDPDPKE
   ATP + GTP + 6 H+ => AMP + PppGpp  (cytosol)

3. GDTPR
   H2O + PppGpp => 8 H+ + Phosphate + Guanosine 3',5'-bis(diphosphate)  (cytosol)
   Genes: ACTI_28450

Genes: ACTI_21600, ACTI_28450